Glycerophospholipid metabolism in Clostridium asparagiforme DSM 15981
Subsystem of AGORA 1.03 Clostridium asparagiforme DSM 15981, a genome-scale metabolic model of Clostridium asparagiforme DSM 15981. It holds 152 reactions and 24 genes.

1. 14-methyl-hexa-decanoyl-ACP[acyl-carrier-protein] transferase (AIHPDCOATA)
   14-methyl-hexa-decanoyl-ACP + CoA <-> acyl carrier protein + fa12coa,Anteiso-C17:0 CoA Anteisoheptadecanoyl-CoA  (cytosol)
   Genes: 518636.5.peg.959

2. 2-methylbutanoyl-CoA[acyl-carrier-protein] transferase (2MBCOATA)
   2-methylbutanoyl-CoA(4-) + acyl carrier protein <-> 2-methylbutanoyl-ACP,2-methylbutyryl-ACP + CoA  (cytosol)
   Genes: 518636.5.peg.959

3. 12-methyl-tetra-decanoyl-ACP[acyl-carrier-protein] transferase (AIPDCOATA)
   12-methyl-tetra-decanoyl-ACP + CoA <-> acyl carrier protein + fa4coa,Anteiso-C15:0 CoA Anteisopentadecanoyl-CoA  (cytosol)
   Genes: 518636.5.peg.959

4. 2-methylpropionyl-CoA[acyl-carrier-protein] transferase (IBCOATA)
   acyl carrier protein + isobutyryl-CoA(4-) <-> 2-methylpropionyl-ACP,isobutyryl-ACP + CoA  (cytosol)
   Genes: 518636.5.peg.959

5. 14-methyl-pentadecanoyl-ACP[acyl-carrier-protein] transferase (IHDCOATA)
   14-methyl-pentadecanoyl-ACP + CoA <-> acyl carrier protein + fa6coa,Iso-C16:0 CoA Isohexadecanoyl-CoA  (cytosol)
   Genes: 518636.5.peg.959

6. 15-methyl-hexa-decanoyl-ACP[acyl-carrier-protein] transferase (IHPDCOATA)
   15-methyl-hexa-decanoyl-ACP + CoA <-> acyl carrier protein + fa11coa, Iso-C17:0 CoA Isoheptadecanoyl-CoA  (cytosol)
   Genes: 518636.5.peg.959

7. 13-methyl-tetra-decanoyl-ACP[acyl-carrier-protein] transferase (IPDCOATA)
   13-methyl-tetra-decanoyl-ACP + CoA <-> acyl carrier protein + fa3coa,Iso-C15:0 CoA Isopentadecanoyl-CoA  (cytosol)
   Genes: 518636.5.peg.959

8. 12-methyl-tridecanoyl-ACP[acyl-carrier-protein] transferase (ITDCOATA)
   12-methyl-tridecanoyl-ACP + CoA <-> acyl carrier protein + fa1coa,Iso-C14:0 CoA Isotetradecanoyl-CoA  (cytosol)
   Genes: 518636.5.peg.959

9. 3-methylbutanoyl-CoA[acyl-carrier-protein] transferase (IVCOATA)
   acyl carrier protein + Isovaleryl-CoA <-> 3-methylbutanoyl-ACP,isovaleryl-ACP + CoA  (cytosol)
   Genes: 518636.5.peg.959

10. hexadecanoyl-ACP[acyl-carrier-protein] transferase (PMTCOATA)
   CoA + Palmitoyl-ACP (n-C16:0ACP) <-> acyl carrier protein + Palmitoyl-CoA (n-C16:0CoA)  (cytosol)
   Genes: 518636.5.peg.959

11. stearyl-ACP[acyl-carrier-protein] transferase (STCOATA)
   CoA + Octadecanoyl-ACP (n-C18:0ACP) <-> acyl carrier protein + Stearoyl-CoA (n-C18:0CoA)  (cytosol)
   Genes: 518636.5.peg.959

12. tetradecanoyl-ACP[acyl-carrier-protein] transferase (TDCOATA)
   CoA + Myristoyl-ACP (n-C14:0ACP) <-> acyl carrier protein + Tetradecanoyl-CoA (n-C14:0CoA)  (cytosol)
   Genes: 518636.5.peg.959

13. myristoyl-1-acylglycerol-3-phosphate O-acyltransferase (ACOAAGPAT140)
   1-tetradecanoyl-sn-glycerol 3-phosphate + Tetradecanoyl-CoA (n-C14:0CoA) -> CoA + 1,2-ditetradecanoyl-sn-glycerol 3-phosphate  (cytosol)
   Genes: 518636.5.peg.359 or 518636.5.peg.5137

14. CDP-diacylglycerol synthetase (n-C14:0) (DASYN140), EC 2.7.7.41
   CTP + H+ + 1,2-ditetradecanoyl-sn-glycerol 3-phosphate -> CDP-1,2-ditetradecanoylglycerol + Diphosphate  (cytosol)
   Genes: 518636.5.peg.5613

15. Phosphatidylglycerol synthase (n-C14:0) (PGSA140)
   CDP-1,2-ditetradecanoylglycerol + Glycerol 3-phosphate -> CMP + H+ + Phosphatidylglycerophosphate (ditetradecanoyl, n-C14:0)  (cytosol)
   Genes: 518636.5.peg.3768

16. Phosphatidylserine syntase (n-C14:0) (PSSA140)
   CDP-1,2-ditetradecanoylglycerol + L-serine -> CMP + H+ + phosphatidylserine (ditetradecanoyl, n-C14:0)  (cytosol)
   Genes: 518636.5.peg.3094 or 518636.5.peg.4585

17. Phosphatidylserine decarboxylase (n-C14:0) (PSD140)
   H+ + phosphatidylserine (ditetradecanoyl, n-C14:0) -> CO2 + phosphatidylethanolamine (ditetradecanoyl, n-C14:0)  (cytosol)
   Genes: 518636.5.peg.1221

18. stearoyl-1-acylglycerol-3-phosphate O-acyltransferase (ACOAAGPAT180)
   1-octadecanoyl-sn-glycerol 3-phosphate + Stearoyl-CoA (n-C18:0CoA) -> CoA + 1,2-dioctadecanoyl-sn-glycerol 3-phosphate  (cytosol)
   Genes: 518636.5.peg.359 or 518636.5.peg.5137

19. CDP-diacylglycerol synthetase (n-C18:0) (DASYN180), EC 2.7.7.41
   CTP + H+ + 1,2-dioctadecanoyl-sn-glycerol 3-phosphate -> CDP-1,2-dioctadecanoylglycerol + Diphosphate  (cytosol)
   Genes: 518636.5.peg.5613

20. Phosphatidylglycerol synthase (n-C18:0) (PGSA180), EC 2.7.8.5
   CDP-1,2-dioctadecanoylglycerol + Glycerol 3-phosphate -> CMP + H+ + Phosphatidylglycerophosphate (dioctadecanoyl, n-C18:0)  (cytosol)
   Genes: 518636.5.peg.3768

21. phosphatidylglycerol phosphate phosphatase (n-C18:0) (PGPP180), EC 3.1.3.27
   H2O + Phosphatidylglycerophosphate (dioctadecanoyl, n-C18:0) -> Phosphatidylglycerol (dioctadecanoyl, n-C18:0) + phosphate  (cytosol)

22. stearoyl-cardiolipin synthase (CLPNS180)
   2 Phosphatidylglycerol (dioctadecanoyl, n-C18:0) <-> cardiolipin (tetraoctadecanoyl, n-C18:0) + Glycerol  (cytosol)
   Genes: 518636.5.peg.4370 or 518636.5.peg.5139

23. myristoyl-cardiolipin synthase (CLPNS140)
   2 Phosphatidylglycerol (ditetradecanoyl, n-C14:0) <-> cardiolipin (tetratetradecanoyl, n-C14:0) + Glycerol  (cytosol)
   Genes: 518636.5.peg.4370 or 518636.5.peg.5139

24. palmitoyl-cardiolipin synthase (CLPNS160)
   2 Phosphatidylglycerol (dihexadecanoyl, n-C16:0) <-> cardiolipin (tetrahexadecanoyl, n-C16:0) + Glycerol  (cytosol)
   Genes: 518636.5.peg.4370 or 518636.5.peg.5139

25. anteisopentadecanoyl-cardiolipin synthase (CLPNSAI15)
   2 Phosphatidylglycerol (12-methyl-tetradecanoyl, anteiso-C15) <-> cardiolipin (12-methyl-tetradecanoyl, anteiso-C15) + Glycerol  (cytosol)
   Genes: 518636.5.peg.4370 or 518636.5.peg.5139

26. anteisoheptadecanoyl-cardiolipin synthase (CLPNSAI17)
   2 Phosphatidylglycerol (14-methyl-hexadecanoyl, anteiso-C17) <-> cardiolipin (14-methyl-hexadecanoyl, anteiso-C17) + Glycerol  (cytosol)
   Genes: 518636.5.peg.4370 or 518636.5.peg.5139

27. isotetradecanoyl-cardiolipin synthase (CLPNSI14)
   2 Phosphatidylglycerol (12-methyltridecanoyl, iso-C14) <-> cardiolipin (12-methyl-tridecanoyl, iso-C14) + Glycerol  (cytosol)
   Genes: 518636.5.peg.4370 or 518636.5.peg.5139

28. isopentadecanoyl-cardiolipin synthase (CLPNSI15)
   2 Phosphatidylglycerol (13-methyltetradecanoyl, iso-C15) <-> cardiolipin (13-methyl-tetradecanoyl, iso-C15) + Glycerol  (cytosol)
   Genes: 518636.5.peg.4370 or 518636.5.peg.5139

29. isohexadecanoyl-cardiolipin synthase (CLPNSI16)
   2 Phosphatidylglycerol (14-methylpentadecanoyl, iso-C16) <-> cardiolipin (14-methyl-pentadecanoyl, iso-C16) + Glycerol  (cytosol)
   Genes: 518636.5.peg.4370 or 518636.5.peg.5139

30. isoheptadecanoyl-cardiolipin synthase (CLPNSI17)
   2 Phosphatidylglycerol (15-methyl-hexadecanoyl, iso-C17) <-> cardiolipin (15-methyl-hexadecanoyl, iso-C17) + Glycerol  (cytosol)
   Genes: 518636.5.peg.4370 or 518636.5.peg.5139

31. Glycerol Kinase (GLYK), EC 2.7.1.30
   ATP + Glycerol -> ADP + Glycerol 3-phosphate + H+  (cytosol)
   Genes: 518636.5.peg.2706 or (518636.5.peg.3739 and 518636.5.peg.3740)

32. glycerol-3-phosphate acyltransferase (C12:0) (G3PAT120), EC 2.3.1.15
   Dodecanoyl-ACP (n-C12:0ACP) + Glycerol 3-phosphate -> 1-acyl-sn-glycerol 3-phosphate(2-) + acyl carrier protein  (cytosol)
   Genes: 518636.5.peg.4685

33. 1-tetradecanoyl-sn-glycerol 3-phosphate O-acyltransferase (n-C12:0) (AGPAT120), EC 2.3.1.51
   1-acyl-sn-glycerol 3-phosphate(2-) + Dodecanoyl-ACP (n-C12:0ACP) -> acyl carrier protein + 1,2-didodecanoyl-sn-glycerol 3-phosphate  (cytosol)
   Genes: 518636.5.peg.359 or 518636.5.peg.5137

34. CDP-diacylglycerol synthetase (n-C12:0) (DASYN120), EC 2.7.7.41
   CTP + H+ + 1,2-didodecanoyl-sn-glycerol 3-phosphate -> CDP-1,2-didodecanoylglycerol + Diphosphate  (cytosol)
   Genes: 518636.5.peg.5613

35. Phosphatidylglycerol synthase (n-C12:0) (PGSA120), EC 2.7.8.5
   CDP-1,2-didodecanoylglycerol + Glycerol 3-phosphate -> CMP + H+ + Phosphatidylglycerophosphate (didodecanoyl, n-C12:0)  (cytosol)
   Genes: 518636.5.peg.3768

36. Phosphatidylserine syntase (n-C12:0) (PSSA120), EC 2.7.8.8
   CDP-1,2-didodecanoylglycerol + L-serine -> CMP + H+ + phosphatidylserine (didodecanoyl, n-C12:0)  (cytosol)
   Genes: 518636.5.peg.3094 or 518636.5.peg.4585

37. Phosphatidylserine decarboxylase (n-C12:0) (PSD120), EC 4.1.1.65
   H+ + phosphatidylserine (didodecanoyl, n-C12:0) -> CO2 + phosphatidylethanolamine (didodecanoyl, n-C12:0)  (cytosol)
   Genes: 518636.5.peg.1221

38. Lysophospholipase L1 (2-acylglycerophosphotidate, n-C12:0) (LPLIPAL1A120)
   1-acyl-sn-glycerol 3-phosphate(2-) + H2O -> laurate + Glycerol 3-phosphate + H+  (cytosol)
   Genes: 518636.5.peg.178

39. glycerol-3-phosphate acyltransferase (C14:0) (G3PAT140), EC 2.3.1.15
   Glycerol 3-phosphate + Myristoyl-ACP (n-C14:0ACP) -> 1-tetradecanoyl-sn-glycerol 3-phosphate + acyl carrier protein  (cytosol)
   Genes: 518636.5.peg.4685

40. 1-tetradecanoyl-sn-glycerol 3-phosphate O-acyltransferase (n-C14:0) (AGPAT140), EC 2.3.1.51
   1-tetradecanoyl-sn-glycerol 3-phosphate + Myristoyl-ACP (n-C14:0ACP) -> acyl carrier protein + 1,2-ditetradecanoyl-sn-glycerol 3-phosphate  (cytosol)
   Genes: 518636.5.peg.359 or 518636.5.peg.5137

41. Lysophospholipase L1 (2-acylglycerophosphotidate, n-C14:0) (LPLIPAL1A140)
   1-tetradecanoyl-sn-glycerol 3-phosphate + H2O -> Glycerol 3-phosphate + H+ + tetradecanoate (n-C14:0)  (cytosol)
   Genes: 518636.5.peg.178

42. glycerol-3-phosphate acyltransferase (C14:1) (G3PAT141), EC 2.3.1.15
   Glycerol 3-phosphate + cis-tetradec-7-enoyl-[acyl-carrier protein] (n-C14:1) -> 1-tetradec-7-enoyl-sn-glycerol 3-phosphate + acyl carrier protein  (cytosol)
   Genes: 518636.5.peg.4685

43. 1-tetradec-7-enoyl-sn-glycerol 3-phosphate O-acyltransferase (n-C14:1) (AGPAT141), EC 2.3.1.51
   1-tetradec-7-enoyl-sn-glycerol 3-phosphate + cis-tetradec-7-enoyl-[acyl-carrier protein] (n-C14:1) -> acyl carrier protein + 1,2-ditetradec-7-enoyl-sn-glycerol 3-phosphate  (cytosol)
   Genes: 518636.5.peg.359 or 518636.5.peg.5137

44. CDP-diacylglycerol synthetase (n-C14:1) (DASYN141), EC 2.7.7.41
   CTP + H+ + 1,2-ditetradec-7-enoyl-sn-glycerol 3-phosphate -> CDP-1,2-ditetradec-7-enoylglycerol + Diphosphate  (cytosol)
   Genes: 518636.5.peg.5613

45. Phosphatidylglycerol synthase (n-C14:1) (PGSA141)
   CDP-1,2-ditetradec-7-enoylglycerol + Glycerol 3-phosphate -> CMP + H+ + Phosphatidylglycerophosphate (ditetradec-7-enoyl, n-C14:1)  (cytosol)
   Genes: 518636.5.peg.3768

46. Phosphatidylserine syntase (n-C14:1) (PSSA141)
   CDP-1,2-ditetradec-7-enoylglycerol + L-serine -> CMP + H+ + phosphatidylserine (ditetradec-7-enoyl, n-C14:1)  (cytosol)
   Genes: 518636.5.peg.3094 or 518636.5.peg.4585

47. Phosphatidylserine decarboxylase (n-C14:1) (PSD141)
   H+ + phosphatidylserine (ditetradec-7-enoyl, n-C14:1) -> CO2 + phosphatidylethanolamine (ditetradec-7-enoyl, n-C14:1)  (cytosol)
   Genes: 518636.5.peg.1221

48. Lysophospholipase L1 (2-acylglycerophosphotidate, n-C14:1) (LPLIPAL1A141)
   1-tetradec-7-enoyl-sn-glycerol 3-phosphate + H2O -> Glycerol 3-phosphate + H+ + tetradecenoate (n-C14:1)  (cytosol)
   Genes: 518636.5.peg.178

49. glycerol-3-phosphate acyltransferase (C16:0) (G3PAT160), EC 2.3.1.15
   Glycerol 3-phosphate + Palmitoyl-ACP (n-C16:0ACP) -> 1-hexadecanoyl-sn-glycerol 3-phosphate + acyl carrier protein  (cytosol)
   Genes: 518636.5.peg.4685

50. palmitoyl-1-acylglycerol-3-phosphate O-acyltransferase (ACOAAGPAT160)
   1-hexadecanoyl-sn-glycerol 3-phosphate + Palmitoyl-CoA (n-C16:0CoA) -> CoA + 1,2-dihexadecanoyl-sn-glycerol 3-phosphate  (cytosol)
   Genes: 518636.5.peg.359 or 518636.5.peg.5137

51. CDP-diacylglycerol synthetase (n-C16:0) (DASYN160), EC 2.7.7.41
   CTP + H+ + 1,2-dihexadecanoyl-sn-glycerol 3-phosphate -> CDP-1,2-dihexadecanoylglycerol + Diphosphate  (cytosol)
   Genes: 518636.5.peg.5613

52. Phosphatidylglycerol synthase (n-C16:0) (PGSA160), EC 2.7.8.5
   CDP-1,2-dihexadecanoylglycerol + Glycerol 3-phosphate -> CMP + H+ + Phosphatidylglycerophosphate (dihexadecanoyl, n-C16:0)  (cytosol)
   Genes: 518636.5.peg.3768

53. Phosphatidylserine syntase (n-C16:0) (PSSA160), EC 2.7.8.8
   CDP-1,2-dihexadecanoylglycerol + L-serine -> CMP + H+ + phosphatidylserine (dihexadecanoyl, n-C16:0)  (cytosol)
   Genes: 518636.5.peg.3094 or 518636.5.peg.4585

54. Phosphatidylserine decarboxylase (n-C16:0) (PSD160), EC 4.1.1.65
   H+ + phosphatidylserine (dihexadecanoyl, n-C16:0) -> CO2 + phosphatidylethanolamine (dihexadecanoyl, n-C16:0)  (cytosol)
   Genes: 518636.5.peg.1221

55. 1-hexadecanoyl-sn-glycerol 3-phosphate O-acyltransferase (n-C16:0) (AGPAT160), EC 2.3.1.51
   1-hexadecanoyl-sn-glycerol 3-phosphate + Palmitoyl-ACP (n-C16:0ACP) -> acyl carrier protein + 1,2-dihexadecanoyl-sn-glycerol 3-phosphate  (cytosol)
   Genes: 518636.5.peg.359 or 518636.5.peg.5137

56. Lysophospholipase L1 (2-acylglycerophosphotidate, n-C16:0) (LPLIPAL1A160)
   1-hexadecanoyl-sn-glycerol 3-phosphate + H2O -> Glycerol 3-phosphate + H+ + Hexadecanoate (n-C16:0)  (cytosol)
   Genes: 518636.5.peg.178

57. glycerol-3-phosphate acyltransferase (C16:1) (G3PAT161), EC 2.3.1.15
   Glycerol 3-phosphate + cis-hexadec-9-enoyl-[acyl-carrier protein] (n-C16:1) -> 1-hexadec-9-enoyl-sn-glycerol 3-phosphate + acyl carrier protein  (cytosol)
   Genes: 518636.5.peg.4685

58. 1-hexadec-7-enoyl-sn-glycerol 3-phosphate O-acyltransferase (n-C16:1) (AGPAT161), EC 2.3.1.51
   1-hexadec-9-enoyl-sn-glycerol 3-phosphate + cis-hexadec-9-enoyl-[acyl-carrier protein] (n-C16:1) -> acyl carrier protein + 1,2-dihexadec-9-enoyl-sn-glycerol 3-phosphate  (cytosol)
   Genes: 518636.5.peg.359 or 518636.5.peg.5137

59. CDP-diacylglycerol synthetase (n-C16:1) (DASYN161), EC 2.7.7.41
   CTP + H+ + 1,2-dihexadec-9-enoyl-sn-glycerol 3-phosphate -> CDP-1,2-dihexadec-9-enoylglycerol + Diphosphate  (cytosol)
   Genes: 518636.5.peg.5613

60. Phosphatidylglycerol synthase (n-C16:1) (PGSA161), EC 2.7.8.5
   CDP-1,2-dihexadec-9-enoylglycerol + Glycerol 3-phosphate -> CMP + H+ + Phosphatidylglycerophosphate (dihexadec-9-enoyl, n-C16:1)  (cytosol)
   Genes: 518636.5.peg.3768

61. Phosphatidylserine syntase (n-C16:1) (PSSA161), EC 2.7.8.8
   CDP-1,2-dihexadec-9-enoylglycerol + L-serine -> CMP + H+ + phosphatidylserine (dihexadec-9-enoyl, n-C16:1)  (cytosol)
   Genes: 518636.5.peg.3094 or 518636.5.peg.4585

62. Phosphatidylserine decarboxylase (n-C16:1) (PSD161), EC 4.1.1.65
   H+ + phosphatidylserine (dihexadec-9-enoyl, n-C16:1) -> CO2 + phosphatidylethanolamine (dihexadec-9enoyl, n-C16:1)  (cytosol)
   Genes: 518636.5.peg.1221

63. Lysophospholipase L1 (2-acylglycerophosphotidate, n-C16:1) (LPLIPAL1A161)
   1-hexadec-9-enoyl-sn-glycerol 3-phosphate + H2O -> Glycerol 3-phosphate + H+ + Hexadecenoate (n-C16:1)  (cytosol)
   Genes: 518636.5.peg.178

64. glycerol-3-phosphate acyltransferase (C18:0) (G3PAT180), EC 2.3.1.15
   Glycerol 3-phosphate + Octadecanoyl-ACP (n-C18:0ACP) -> 1-octadecanoyl-sn-glycerol 3-phosphate + acyl carrier protein  (cytosol)
   Genes: 518636.5.peg.4685

65. 1-octadecanoyl-sn-glycerol 3-phosphate O-acyltransferase (n-C18:0) (AGPAT180), EC 2.3.1.51
   1-octadecanoyl-sn-glycerol 3-phosphate + Octadecanoyl-ACP (n-C18:0ACP) -> acyl carrier protein + 1,2-dioctadecanoyl-sn-glycerol 3-phosphate  (cytosol)
   Genes: 518636.5.peg.359 or 518636.5.peg.5137

66. Lysophospholipase L1 (2-acylglycerophosphotidate, n-C18:0) (LPLIPAL1A180)
   1-octadecanoyl-sn-glycerol 3-phosphate + H2O -> Glycerol 3-phosphate + H+ + octadecanoate (n-C18:0)  (cytosol)
   Genes: 518636.5.peg.178

67. glycerol-3-phosphate acyltransferase (C18:1) (G3PAT181), EC 2.3.1.15
   Glycerol 3-phosphate + cis-octadec-11-enoyl-[acyl-carrier protein] (n-C18:1) -> 1-octadec-11-enoyl-sn-glycerol 3-phosphate + acyl carrier protein  (cytosol)
   Genes: 518636.5.peg.4685

68. 1-octadec-7-enoyl-sn-glycerol 3-phosphate O-acyltransferase (n-C18:1) (AGPAT181), EC 2.3.1.51
   1-octadec-11-enoyl-sn-glycerol 3-phosphate + cis-octadec-11-enoyl-[acyl-carrier protein] (n-C18:1) -> acyl carrier protein + 1,2-dioctadec-11-enoyl-sn-glycerol 3-phosphate  (cytosol)
   Genes: 518636.5.peg.359 or 518636.5.peg.5137

69. CDP-diacylglycerol synthetase (n-C18:1) (DASYN181), EC 2.7.7.41
   CTP + H+ + 1,2-dioctadec-11-enoyl-sn-glycerol 3-phosphate -> CDP-1,2-dioctadec-11-enoylglycerol + Diphosphate  (cytosol)
   Genes: 518636.5.peg.5613

70. Phosphatidylglycerol synthase (n-C18:1) (PGSA181), EC 2.7.8.5
   CDP-1,2-dioctadec-11-enoylglycerol + Glycerol 3-phosphate -> CMP + H+ + Phosphatidylglycerophosphate (dioctadec-11-enoyl, n-C18:1)  (cytosol)
   Genes: 518636.5.peg.3768

71. Phosphatidylserine syntase (n-C18:1) (PSSA181), EC 2.7.8.8
   CDP-1,2-dioctadec-11-enoylglycerol + L-serine -> CMP + H+ + phosphatidylserine (dioctadec-11-enoyl, n-C18:1)  (cytosol)
   Genes: 518636.5.peg.3094 or 518636.5.peg.4585

72. Phosphatidylserine decarboxylase (n-C18:1) (PSD181), EC 4.1.1.65
   H+ + phosphatidylserine (dioctadec-11-enoyl, n-C18:1) -> CO2 + phosphatidylethanolamine (dioctadec-11-enoyl, n-C18:1)  (cytosol)
   Genes: 518636.5.peg.1221

73. Lysophospholipase L1 (2-acylglycerophosphotidate, n-C18:1) (LPLIPAL1A181)
   1-octadec-11-enoyl-sn-glycerol 3-phosphate + H2O -> Glycerol 3-phosphate + H+ + octadecenoate (n-C18:1)  (cytosol)
   Genes: 518636.5.peg.178

74. anteisopentadecanoyl-glycerol-3-phosphate O-acyltransferase (G3PATAI15)
   fa4coa,Anteiso-C15:0 CoA Anteisopentadecanoyl-CoA + Glycerol 3-phosphate + H+ -> 1-anteisopentadecanoyl-sn-glycerol 3-phosphate (12-methyl-tetradecanoyl, anteiso-C15) + CoA  (cytosol)
   Genes: 518636.5.peg.4685

75. anteisopentadecanoyl-1-acylglycerol-3-phosphate O-acyltransferase (ACOAAGPATAI15)
   1-anteisopentadecanoyl-sn-glycerol 3-phosphate (12-methyl-tetradecanoyl, anteiso-C15) + fa4coa,Anteiso-C15:0 CoA Anteisopentadecanoyl-CoA -> CoA + H+ + 1,2-dianteisopentadecanoyl-sn-glycerol 3-phosphate (12-methyl-tetradecanoyl, anteiso-C15)  (cytosol)
   Genes: 518636.5.peg.359 or 518636.5.peg.5137

76. anteisopentadecanoyl-phosphatidate cytidylyltransferase (DASYNAI15)
   CTP + H+ + 1,2-dianteisopentadecanoyl-sn-glycerol 3-phosphate (12-methyl-tetradecanoyl, anteiso-C15) -> CDP-1,2-dianteisopentadecanoylglycerol (12-methyl-tetradecanoyl, anteiso-C15) + Diphosphate  (cytosol)
   Genes: 518636.5.peg.5613

77. anteisopentadecanoyl-CDPdiacylglycerolsn-glycerol-3-phosphate 3-phosphatidyltransferase (PGSAAI15)
   CDP-1,2-dianteisopentadecanoylglycerol (12-methyl-tetradecanoyl, anteiso-C15) + Glycerol 3-phosphate -> CMP + H+ + Phosphatidylglycerophosphate (12-methyl-tetradecanoyl, anteiso-C15)  (cytosol)
   Genes: 518636.5.peg.3768

78. anteisopentadecanoyl-CDPdiacylglycerol-serine O-phosphatidyltransferase (PSSAAI15)
   CDP-1,2-dianteisopentadecanoylglycerol (12-methyl-tetradecanoyl, anteiso-C15) + L-serine -> CMP + H+ + Phosphatidylserine (12-methyl-tetradecanoyl, anteiso-C15)  (cytosol)
   Genes: 518636.5.peg.3094 or 518636.5.peg.4585

79. anteisopentadecanoyl-phosphatidylserine decarboxylase (PSDAI15)
   H+ + Phosphatidylserine (12-methyl-tetradecanoyl, anteiso-C15) -> CO2 + Phosphatidylethanolamine (12-methyl-tetradecanoyl, anteiso-C15)  (cytosol)
   Genes: 518636.5.peg.1221

80. anteisoheptadecanoyl-glycerol-3-phosphate O-acyltransferase (G3PATAI17)
   fa12coa,Anteiso-C17:0 CoA Anteisoheptadecanoyl-CoA + Glycerol 3-phosphate -> 1-anteisoheptadecanoyl-sn-glycerol 3-phosphate (14-methyl-hexadecanoyl, anteiso-C17) + CoA  (cytosol)
   Genes: 518636.5.peg.4685

81. anteisoheptadecanoyl-1-acylglycerol-3-phosphate O-acyltransferase (ACOAAGPATAI17)
   1-anteisoheptadecanoyl-sn-glycerol 3-phosphate (14-methyl-hexadecanoyl, anteiso-C17) + fa12coa,Anteiso-C17:0 CoA Anteisoheptadecanoyl-CoA -> CoA + 1,2-dianteisoheptadecanoyl-sn-glycerol 3-phosphate (14-methyl-hexadecanoyl, anteiso-C17)  (cytosol)
   Genes: 518636.5.peg.359 or 518636.5.peg.5137

82. anteisoheptadecanoyl-phosphatidate cytidylyltransferase (DASYNAI17)
   CTP + H+ + 1,2-dianteisoheptadecanoyl-sn-glycerol 3-phosphate (14-methyl-hexadecanoyl, anteiso-C17) -> CDP-1,2-dianteisoheptadecanoylglycerol (14-methyl-hexadecanoyl, anteiso-C17) + Diphosphate  (cytosol)
   Genes: 518636.5.peg.5613

83. anteisoheptadecanoyl-CDPdiacylglycerolsn-glycerol-3-phosphate 3-phosphatidyltransferase (PGSAAI17)
   CDP-1,2-dianteisoheptadecanoylglycerol (14-methyl-hexadecanoyl, anteiso-C17) + Glycerol 3-phosphate -> CMP + H+ + Phosphatidylglycerophosphate (14-methyl-hexadecanoyl, anteiso-C17)  (cytosol)
   Genes: 518636.5.peg.3768

84. anteisoheptadecanoyl-CDPdiacylglycerol-serine O-phosphatidyltransferase (PSSAAI17)
   CDP-1,2-dianteisoheptadecanoylglycerol (14-methyl-hexadecanoyl, anteiso-C17) + L-serine -> CMP + H+ + Phosphatidylserine (14-methyl-hexadecanoyl, anteiso-C17)  (cytosol)
   Genes: 518636.5.peg.3094 or 518636.5.peg.4585

85. anteisoheptadecanoyl-phosphatidylserine decarboxylase (PSDAI17)
   H+ + Phosphatidylserine (14-methyl-hexadecanoyl, anteiso-C17) -> CO2 + Phosphatidylethanolamine (14-methyl-hexadecanoyl, anteiso-C17)  (cytosol)
   Genes: 518636.5.peg.1221

86. isotetradecanoyl-glycerol-3-phosphate O-acyltransferase (G3PATI14)
   Glycerol 3-phosphate + H+ + fa1coa,Iso-C14:0 CoA Isotetradecanoyl-CoA -> 1-isotetradecanoyl-sn-glycerol 3-phosphate (12-methyl-tridecanoyl, iso-C14) + CoA  (cytosol)
   Genes: 518636.5.peg.4685

87. isotetradecanoyl-1-acylglycerol-3-phosphate O-acyltransferase (ACOAAGPATI14)
   1-isotetradecanoyl-sn-glycerol 3-phosphate (12-methyl-tridecanoyl, iso-C14) + fa1coa,Iso-C14:0 CoA Isotetradecanoyl-CoA -> CoA + H+ + 1,2-diisotetradecanoyl-sn-glycerol 3-phosphate (12-methyl-tridecanoyl, iso-C14)  (cytosol)
   Genes: 518636.5.peg.359 or 518636.5.peg.5137

88. isotetradecanoyl-phosphatidate cytidylyltransferase (DASYNI14)
   CTP + H+ + 1,2-diisotetradecanoyl-sn-glycerol 3-phosphate (12-methyl-tridecanoyl, iso-C14) -> CDP-1,2-diisotetradecanoylglycerol (12-methyl-tridecanoyl, iso-C14) + Diphosphate  (cytosol)
   Genes: 518636.5.peg.5613

89. isotetradecanoyl-CDPdiacylglycerolsn-glycerol-3-phosphate 3-phosphatidyltransferase (PGSAI14)
   CDP-1,2-diisotetradecanoylglycerol (12-methyl-tridecanoyl, iso-C14) + Glycerol 3-phosphate -> CMP + H+ + Phosphatidylglycerophosphate (12-methyltridecanoyl, iso-C14)  (cytosol)
   Genes: 518636.5.peg.3768

90. isotetradecanoyl-CDPdiacylglycerol-serine O-phosphatidyltransferase (PSSAI14)
   CDP-1,2-diisotetradecanoylglycerol (12-methyl-tridecanoyl, iso-C14) + L-serine -> CMP + H+ + Phosphatidylserine (12-methyl-tridecanoyl, iso-C14)  (cytosol)
   Genes: 518636.5.peg.3094 or 518636.5.peg.4585

91. isotetradecanoyl-phosphatidylserine decarboxylase (PSDI14)
   H+ + Phosphatidylserine (12-methyl-tridecanoyl, iso-C14) -> CO2 + Phosphatidylethanolamine (12-methyl-tridecanoyl, iso-C14)  (cytosol)
   Genes: 518636.5.peg.1221

92. isopentadecanoyl-glycerol-3-phosphate O-acyltransferase (G3PATI15)
   Glycerol 3-phosphate + H+ + fa3coa,Iso-C15:0 CoA Isopentadecanoyl-CoA -> 1-isopentadecanoyl-sn-glycerol 3-phosphate (13-methyl-tetradecanoyl, iso-C15) + CoA  (cytosol)
   Genes: 518636.5.peg.4685

93. isopentadecanoyl-1-acylglycerol-3-phosphate O-acyltransferase (ACOAAGPATI15)
   1-isopentadecanoyl-sn-glycerol 3-phosphate (13-methyl-tetradecanoyl, iso-C15) + fa3coa,Iso-C15:0 CoA Isopentadecanoyl-CoA -> CoA + H+ + 1,2-diisopentadecanoyl-sn-glycerol 3-phosphate (13-methyl-tetradecanoyl, iso-C15)  (cytosol)
   Genes: 518636.5.peg.359 or 518636.5.peg.5137

94. isopentadecanoyl-phosphatidate cytidylyltransferase (DASYNI15)
   CTP + H+ + 1,2-diisopentadecanoyl-sn-glycerol 3-phosphate (13-methyl-tetradecanoyl, iso-C15) -> CDP-1,2-diisopentadecanoylglycerol (13-methyl-tetradecanoyl, iso-C15) + Diphosphate  (cytosol)
   Genes: 518636.5.peg.5613

95. isopentadecanoyl-CDPdiacylglycerolsn-glycerol-3-phosphate 3-phosphatidyltransferase (PGSAI15)
   CDP-1,2-diisopentadecanoylglycerol (13-methyl-tetradecanoyl, iso-C15) + Glycerol 3-phosphate -> CMP + H+ + Phosphatidylglycerophosphate (13-methyltetradecanoyl, iso-C15)  (cytosol)
   Genes: 518636.5.peg.3768

96. isopentadecanoyl-CDPdiacylglycerol-serine O-phosphatidyltransferase (PSSAI15)
   CDP-1,2-diisopentadecanoylglycerol (13-methyl-tetradecanoyl, iso-C15) + L-serine -> CMP + H+ + Phosphatidylserine (13-methyl-tetradecanoyl, iso-C15)  (cytosol)
   Genes: 518636.5.peg.3094 or 518636.5.peg.4585

97. isopentadecanoyl-phosphatidylserine decarboxylase (PSDI15)
   H+ + Phosphatidylserine (13-methyl-tetradecanoyl, iso-C15) -> CO2 + Phosphatidylethanolamine (13-methyl-tetradecanoyl, iso-C15)  (cytosol)
   Genes: 518636.5.peg.1221

98. isohexadecanoyl-glycerol-3-phosphate O-acyltransferase (G3PATI16)
   Glycerol 3-phosphate + H+ + fa6coa,Iso-C16:0 CoA Isohexadecanoyl-CoA -> 1-isohexadecanoyl-sn-glycerol 3-phosphate (14-methyl-pentadecanoyl, iso-C16) + CoA  (cytosol)
   Genes: 518636.5.peg.4685

99. isohexadecanoyl-1-acylglycerol-3-phosphate O-acyltransferase (ACOAAGPATI16)
   1-isohexadecanoyl-sn-glycerol 3-phosphate (14-methyl-pentadecanoyl, iso-C16) + fa6coa,Iso-C16:0 CoA Isohexadecanoyl-CoA -> CoA + H+ + 1,2-diisohexadecanoyl-sn-glycerol 3-phosphate (14-methyl-pentadecanoyl, iso-C16)  (cytosol)
   Genes: 518636.5.peg.359 or 518636.5.peg.5137

100. isohexadecanoyl-phosphatidate cytidylyltransferase (DASYNI16)
   CTP + H+ + 1,2-diisohexadecanoyl-sn-glycerol 3-phosphate (14-methyl-pentadecanoyl, iso-C16) -> CDP-1,2-diisohexadecanoylglycerol (14-methyl-pentadecanoyl, iso-C16) + Diphosphate  (cytosol)
   Genes: 518636.5.peg.5613

101. isohexadecanoyl-CDPdiacylglycerolsn-glycerol-3-phosphate 3-phosphatidyltransferase (PGSAI16)
   CDP-1,2-diisohexadecanoylglycerol (14-methyl-pentadecanoyl, iso-C16) + Glycerol 3-phosphate -> CMP + H+ + Phosphatidylglycerophosphate (14-methylpentadecanoyl, iso-C16)  (cytosol)
   Genes: 518636.5.peg.3768

102. isohexadecanoyl-CDPdiacylglycerol-serine O-phosphatidyltransferase (PSSAI16)
   CDP-1,2-diisohexadecanoylglycerol (14-methyl-pentadecanoyl, iso-C16) + L-serine -> CMP + H+ + Phosphatidylserine (14-methyl-pentadecanoyl, iso-C16)  (cytosol)
   Genes: 518636.5.peg.3094 or 518636.5.peg.4585

103. isohexadecanoyl-phosphatidylserine decarboxylase (PSDI16)
   H+ + Phosphatidylserine (14-methyl-pentadecanoyl, iso-C16) -> CO2 + Phosphatidylethanolamine (14-methyl-pentadecanoyl, iso-C16)  (cytosol)
   Genes: 518636.5.peg.1221

104. isoheptadecanoyl-glycerol-3-phosphate O-acyltransferase (G3PATI17)
   Glycerol 3-phosphate + fa11coa, Iso-C17:0 CoA Isoheptadecanoyl-CoA -> 1-isoheptadecanoyl-sn-glycerol 3-phosphate (15-methyl-hexadecanoyl, iso-C17) + CoA  (cytosol)
   Genes: 518636.5.peg.4685

105. isoheptadecanoyl-1-acylglycerol-3-phosphate O-acyltransferase (ACOAAGPATI17)
   1-isoheptadecanoyl-sn-glycerol 3-phosphate (15-methyl-hexadecanoyl, iso-C17) + fa11coa, Iso-C17:0 CoA Isoheptadecanoyl-CoA -> CoA + 1,2-diisoheptadecanoyl-sn-glycerol 3-phosphate (15-methyl-hexadecanoyl, iso-C17)  (cytosol)
   Genes: 518636.5.peg.359 or 518636.5.peg.5137

106. isoheptadecanoyl-phosphatidate cytidylyltransferase (DASYNI17)
   CTP + H+ + 1,2-diisoheptadecanoyl-sn-glycerol 3-phosphate (15-methyl-hexadecanoyl, iso-C17) -> CDP-1,2-diisoheptadecanoylglycerol (15-methyl-hexadecanoyl, iso-C17) + Diphosphate  (cytosol)
   Genes: 518636.5.peg.5613

107. isoheptadecanoyl-CDPdiacylglycerolsn-glycerol-3-phosphate 3-phosphatidyltransferase (PGSAI17)
   CDP-1,2-diisoheptadecanoylglycerol (15-methyl-hexadecanoyl, iso-C17) + Glycerol 3-phosphate -> CMP + H+ + Phosphatidylglycerophosphate (15-methyl-hexadecanoyl, iso-C17)  (cytosol)
   Genes: 518636.5.peg.3768

108. isoheptadecanoyl-CDPdiacylglycerol-serine O-phosphatidyltransferase (PSSAI17)
   CDP-1,2-diisoheptadecanoylglycerol (15-methyl-hexadecanoyl, iso-C17) + L-serine -> CMP + H+ + Phosphatidylserine (15-methyl-hexadecanoyl, iso-C17)  (cytosol)
   Genes: 518636.5.peg.3094 or 518636.5.peg.4585

109. isoheptadecanoyl-phosphatidylserine decarboxylase (PSDI17)
   H+ + Phosphatidylserine (15-methyl-hexadecanoyl, iso-C17) -> CO2 + Phosphatidylethanolamine (15-methyl-hexadecanoyl, iso-C17)  (cytosol)
   Genes: 518636.5.peg.1221

110. Glycerol-3-Phosphate Dehydrogenase (NAD) (G3PD1), EC 1.1.1.8, 1.1.1.94
   Glycerol 3-phosphate + NAD+ <-> Dihydroxyacetone phosphate + H+ + NADH  (cytosol)
   Genes: 518636.5.peg.4325

111. glycerol-3-phosphate dehydrogenase (NADP) (G3PD2), EC 1.1.1.94
   Glycerol 3-phosphate + NADP+ <-> Dihydroxyacetone phosphate + H+ + NADPH  (cytosol)
   Genes: 518636.5.peg.4325

112. Phosphatidylserine syntase (n-C18:0) (PSSA180), EC 2.7.8.8
   CDP-1,2-dioctadecanoylglycerol + L-serine -> CMP + H+ + phosphatidylserine (dioctadecanoyl, n-C18:0)  (cytosol)
   Genes: 518636.5.peg.3094 or 518636.5.peg.4585

113. Phosphatidylserine decarboxylase (n-C18:0) (PSD180), EC 4.1.1.65
   H+ + phosphatidylserine (dioctadecanoyl, n-C18:0) -> CO2 + phosphatidylethanolamine (dioctadecanoyl, n-C18:0)  (cytosol)
   Genes: 518636.5.peg.1221

114. dihydroxyacetone kinase (DHAK), EC 2.7.1.29
   ATP + glycerone -> ADP + Dihydroxyacetone phosphate + H+  (cytosol)
   Genes: (518636.5.peg.3966 and 518636.5.peg.3967) or (518636.5.peg.407 and 518636.5.peg.408)

115. Glycerophosphodiester Phosphodiesterase (Glycerophosphocholine) (GPDDA1), EC 3.1.4.2, 3.1.4.46
   sn-Glycero-3-phosphocholine + H2O -> Choline + Glycerol 3-phosphate + H+  (cytosol)
   Genes: 518636.5.peg.1900 or 518636.5.peg.3458 or 518636.5.peg.3590 or 518636.5.peg.5236

116. Lysophospholipase L1 (2-acylglycerophosphoethanolamine, n-C12:0) (LPLIPAL1E120)
   1-Acyl-sn-glycero-3-phosphoethanolamine (n-C12:0) + H2O -> laurate + sn-Glycero-3-phosphoethanolamine + H+  (cytosol)
   Genes: 518636.5.peg.178

117. Glycerophosphodiester phosphodiesterase (Glycerophosphoethanolamine) (GPDDA2), EC 3.1.4.2, 3.1.4.46
   sn-Glycero-3-phosphoethanolamine + H2O -> Ethanolamine + Glycerol 3-phosphate + H+  (cytosol)
   Genes: 518636.5.peg.1900 or 518636.5.peg.3458 or 518636.5.peg.3590 or 518636.5.peg.5236

118. Lysophospholipase L1 (2-acylglycerophosphoethanolamine, n-C14:0) (LPLIPAL1E140)
   1-Acyl-sn-glycero-3-phosphoethanolamine (n-C14:0) + H2O -> sn-Glycero-3-phosphoethanolamine + H+ + tetradecanoate (n-C14:0)  (cytosol)
   Genes: 518636.5.peg.178

119. Lysophospholipase L1 (2-acylglycerophosphoethanolamine, n-C14:1) (LPLIPAL1E141)
   1-Acyl-sn-glycero-3-phosphoethanolamine (n-C14:1) + H2O -> sn-Glycero-3-phosphoethanolamine + H+ + tetradecenoate (n-C14:1)  (cytosol)
   Genes: 518636.5.peg.178

120. Lysophospholipase L1 (2-acylglycerophosphoethanolamine, n-C16:0) (LPLIPAL1E160)
   1-Acyl-sn-glycero-3-phosphoethanolamine (n-C16:0) + H2O -> sn-Glycero-3-phosphoethanolamine + H+ + Hexadecanoate (n-C16:0)  (cytosol)
   Genes: 518636.5.peg.178

121. Lysophospholipase L1 (2-acylglycerophosphoethanolamine, n-C16:1) (LPLIPAL1E161)
   1-Acyl-sn-glycero-3-phosphoethanolamine (n-C16:1) + H2O -> sn-Glycero-3-phosphoethanolamine + H+ + Hexadecenoate (n-C16:1)  (cytosol)
   Genes: 518636.5.peg.178

122. Lysophospholipase L1 (2-acylglycerophosphoethanolamine, n-C18:0) (LPLIPAL1E180)
   1-Acyl-sn-glycero-3-phosphoethanolamine (n-C18:0) + H2O -> sn-Glycero-3-phosphoethanolamine + H+ + octadecanoate (n-C18:0)  (cytosol)
   Genes: 518636.5.peg.178

123. Lysophospholipase L1 (2-acylglycerophosphoethanolamine, n-C18:1) (LPLIPAL1E181)
   1-Acyl-sn-glycero-3-phosphoethanolamine (n-C18:1) + H2O -> sn-Glycero-3-phosphoethanolamine + H+ + octadecenoate (n-C18:1)  (cytosol)
   Genes: 518636.5.peg.178

124. Lysophospholipase L1 (2-acylglycerophosphoglycerol, n-C12:0) (LPLIPAL1G120)
   1-Acyl-sn-glycero-3-phosphoglycerol (n-C12:0) + H2O -> laurate + Glycerophosphoglycerol + H+  (cytosol)
   Genes: 518636.5.peg.178

125. Glycerophosphodiester phosphodiesterase (Glycerophosphoglycerol) (GPDDA4), EC 3.1.4.46
   Glycerophosphoglycerol + H2O -> Glycerol 3-phosphate + Glycerol + H+  (cytosol)
   Genes: 518636.5.peg.1900 or 518636.5.peg.3458 or 518636.5.peg.3590 or 518636.5.peg.5236

126. Lysophospholipase L1 (2-acylglycerophosphoglycerol, n-C14:0) (LPLIPAL1G140)
   1-Acyl-sn-glycero-3-phosphoglycerol (n-C14:0) + H2O -> Glycerophosphoglycerol + H+ + tetradecanoate (n-C14:0)  (cytosol)
   Genes: 518636.5.peg.178

127. Lysophospholipase L1 (2-acylglycerophosphoglycerol, n-C14:1) (LPLIPAL1G141)
   1-Acyl-sn-glycero-3-phosphoglycerol (n-C14:1) + H2O -> Glycerophosphoglycerol + H+ + tetradecenoate (n-C14:1)  (cytosol)
   Genes: 518636.5.peg.178

128. Lysophospholipase L1 (2-acylglycerophosphoglycerol, n-C16:0) (LPLIPAL1G160)
   1-Acyl-sn-glycero-3-phosphoglycerol (n-C16:0) + H2O -> Glycerophosphoglycerol + H+ + Hexadecanoate (n-C16:0)  (cytosol)
   Genes: 518636.5.peg.178

129. Lysophospholipase L1 (2-acylglycerophosphoglycerol, n-C16:1) (LPLIPAL1G161)
   1-Acyl-sn-glycero-3-phosphoglycerol (n-C16:1) + H2O -> Glycerophosphoglycerol + H+ + Hexadecenoate (n-C16:1)  (cytosol)
   Genes: 518636.5.peg.178

130. Lysophospholipase L1 (2-acylglycerophosphoglycerol, n-C18:0) (LPLIPAL1G180)
   1-Acyl-sn-glycero-3-phosphoglycerol (n-C18:0) + H2O -> Glycerophosphoglycerol + H+ + octadecanoate (n-C18:0)  (cytosol)
   Genes: 518636.5.peg.178

131. Lysophospholipase L1 (2-acylglycerophosphoglycerol, n-C18:1) (LPLIPAL1G181)
   1-Acyl-sn-glycero-3-phosphoglycerol (n-C18:1) + H2O -> Glycerophosphoglycerol + H+ + octadecenoate (n-C18:1)  (cytosol)
   Genes: 518636.5.peg.178

132. Lysophospholipase L2 (2-acylglycerophosphotidate, n-C12:0) (LPLIPAL2A120), EC 3.1.1.5
   2-dodecanoyl-sn-glycerol 3-phosphate + H2O -> laurate + Glycerol 3-phosphate + 2 H+  (cytosol)
   Genes: 518636.5.peg.178

133. Lysophospholipase L2 (2-acylglycerophosphotidate, n-C14:0) (LPLIPAL2A140), EC 3.1.1.5
   2-tetradecanoyl-sn-glycerol 3-phosphate + H2O -> Glycerol 3-phosphate + 2 H+ + tetradecanoate (n-C14:0)  (cytosol)
   Genes: 518636.5.peg.178

134. Lysophospholipase L2 (2-acylglycerophosphotidate, n-C14:1) (LPLIPAL2A141), EC 3.1.1.5
   2-tetradec-7-enoyl-sn-glycerol 3-phosphate + H2O -> Glycerol 3-phosphate + 2 H+ + tetradecenoate (n-C14:1)  (cytosol)
   Genes: 518636.5.peg.178

135. Lysophospholipase L2 (2-acylglycerophosphotidate, n-C16:0) (LPLIPAL2A160), EC 3.1.1.5
   2-hexadecanoyl-sn-glycerol 3-phosphate + H2O -> Glycerol 3-phosphate + 2 H+ + Hexadecanoate (n-C16:0)  (cytosol)
   Genes: 518636.5.peg.178

136. Lysophospholipase L2 (2-acylglycerophosphotidate, n-C16:1) (LPLIPAL2A161)
   2-hexadec-9-enoyl-sn-glycerol 3-phosphate + H2O -> Glycerol 3-phosphate + 2 H+ + Hexadecenoate (n-C16:1)  (cytosol)
   Genes: 518636.5.peg.178

137. Lysophospholipase L2 (2-acylglycerophosphotidate, n-C18:0) (LPLIPAL2A180), EC 3.1.1.5
   2-octadecanoyl-sn-glycerol 3-phosphate + H2O -> Glycerol 3-phosphate + 2 H+ + octadecanoate (n-C18:0)  (cytosol)
   Genes: 518636.5.peg.178

138. Lysophospholipase L2 (2-acylglycerophosphotidate, n-C18:1) (LPLIPAL2A181)
   2-octadec-11-enoyl-sn-glycerol 3-phosphate + H2O -> Glycerol 3-phosphate + 2 H+ + octadecenoate (n-C18:1)  (cytosol)
   Genes: 518636.5.peg.178

139. Lysophospholipase L2 (2-acylglycerophosphoethanolamine, n-C12:0) (LPLIPAL2E120)
   2-Acyl-sn-glycero-3-phosphoethanolamine (n-C12:0) + H2O -> laurate + sn-Glycero-3-phosphoethanolamine + H+  (cytosol)
   Genes: 518636.5.peg.178

140. Lysophospholipase L2 (2-acylglycerophosphoethanolamine, n-C14:0) (LPLIPAL2E140)
   2-Acyl-sn-glycero-3-phosphoethanolamine (n-C14:0) + H2O -> sn-Glycero-3-phosphoethanolamine + H+ + tetradecanoate (n-C14:0)  (cytosol)
   Genes: 518636.5.peg.178

141. Lysophospholipase L2 (2-acylglycerophosphoethanolamine, n-C14:1) (LPLIPAL2E141)
   2-Acyl-sn-glycero-3-phosphoethanolamine (n-C14:1) + H2O -> sn-Glycero-3-phosphoethanolamine + H+ + tetradecenoate (n-C14:1)  (cytosol)
   Genes: 518636.5.peg.178

142. Lysophospholipase L2 (2-acylglycerophosphoethanolamine, n-C16:0) (LPLIPAL2E160), EC 3.1.1.5
   2-Acyl-sn-glycero-3-phosphoethanolamine (n-C16:0) + H2O -> sn-Glycero-3-phosphoethanolamine + H+ + Hexadecanoate (n-C16:0)  (cytosol)
   Genes: 518636.5.peg.178

143. Lysophospholipase L2 (2-acylglycerophosphoethanolamine, n-C16:1) (LPLIPAL2E161)
   2-Acyl-sn-glycero-3-phosphoethanolamine (n-C16:1) + H2O -> sn-Glycero-3-phosphoethanolamine + H+ + Hexadecenoate (n-C16:1)  (cytosol)
   Genes: 518636.5.peg.178

144. Lysophospholipase L2 (2-acylglycerophosphoethanolamine, n-C18:0) (LPLIPAL2E180), EC 3.1.1.5
   2-Acyl-sn-glycero-3-phosphoethanolamine (n-C18:0) + H2O -> sn-Glycero-3-phosphoethanolamine + H+ + octadecanoate (n-C18:0)  (cytosol)
   Genes: 518636.5.peg.178

145. Lysophospholipase L2 (2-acylglycerophosphoethanolamine, n-C18:1) (LPLIPAL2E181)
   2-Acyl-sn-glycero-3-phosphoethanolamine (n-C18:1) + H2O -> sn-Glycero-3-phosphoethanolamine + H+ + octadecenoate (n-C18:1)  (cytosol)
   Genes: 518636.5.peg.178

146. Lysophospholipase L2 (2-acylglycerophosphoglycerol, n-C12:0) (LPLIPAL2G120)
   2-Acyl-sn-glycero-3-phosphoglycerol (n-C12:0) + H2O -> laurate + Glycerophosphoglycerol + H+  (cytosol)
   Genes: 518636.5.peg.178

147. Lysophospholipase L2 (2-acylglycerophosphoglycerol, n-C14:0) (LPLIPAL2G140)
   2-Acyl-sn-glycero-3-phosphoglycerol (n-C14:0) + H2O -> Glycerophosphoglycerol + H+ + tetradecanoate (n-C14:0)  (cytosol)
   Genes: 518636.5.peg.178

148. Lysophospholipase L2 (2-acylglycerophosphoglycerol, n-C14:1) (LPLIPAL2G141)
   2-Acyl-sn-glycero-3-phosphoglycerol (n-C14:1) + H2O -> Glycerophosphoglycerol + H+ + tetradecenoate (n-C14:1)  (cytosol)
   Genes: 518636.5.peg.178

149. Lysophospholipase L2 (2-acylglycerophosphoglycerol, n-C16:0) (LPLIPAL2G160)
   2-Acyl-sn-glycero-3-phosphoglycerol (n-C16:0) + H2O -> Glycerophosphoglycerol + H+ + Hexadecanoate (n-C16:0)  (cytosol)
   Genes: 518636.5.peg.178

150. Lysophospholipase L2 (2-acylglycerophosphoglycerol, n-C16:1) (LPLIPAL2G161)
   2-Acyl-sn-glycero-3-phosphoglycerol (n-C16:1) + H2O -> Glycerophosphoglycerol + H+ + Hexadecenoate (n-C16:1)  (cytosol)
   Genes: 518636.5.peg.178

151. Lysophospholipase L2 (2-acylglycerophosphoglycerol, n-C18:0) (LPLIPAL2G180)
   2-Acyl-sn-glycero-3-phosphoglycerol (n-C18:0) + H2O -> Glycerophosphoglycerol + H+ + octadecanoate (n-C18:0)  (cytosol)
   Genes: 518636.5.peg.178

152. Lysophospholipase L2 (2-acylglycerophosphoglycerol, n-C18:1) (LPLIPAL2G181)
   2-Acyl-sn-glycero-3-phosphoglycerol (n-C18:1) + H2O -> Glycerophosphoglycerol + H+ + octadecenoate (n-C18:1)  (cytosol)
   Genes: 518636.5.peg.178